Pathway: Nucleotide excision repair - Wolbachia endosymbiont of Delia radicum
KEGG pathway wej03420
Organism: Wolbachia endosymbiont of Delia radicum (Prokaryotes > Bacteria > Alphaproteobacteria > Wolbachia)
Genes are placed on KEGG's reference pathway by orthology. The organism may not use every step.
Class: Genetic Information Processing > Replication and repair

## Genes
  uvrA (L2227_06120): excinuclease ABC subunit UvrA [K03701]
  uvrB (L2227_03715): excinuclease ABC subunit UvrB [K03702]
  uvrC (L2227_03530): excinuclease ABC subunit UvrC [K03703]
  L2227_05705: UvrD-helicase domain-containing protein [K03657; EC 5.6.2.4]
  ligA (L2227_07440): NAD-dependent DNA ligase LigA [K01972; EC 6.5.1.2]
